EMBL GEMs Megasphaera genomosp type 1 str 28L: genome-scale metabolic model of Megasphaera genomosp type 1 str 28L
Built automatically with CarveMe from the RefSeq genome (Machado et al. 2018, PMID 30192979).

The model has 1170 reactions, 910 metabolites and 429 genes. Metabolites by compartment: cytosol 670, periplasm 123, extracellular space 117.
The model file names no subsystems; reactions are grouped by the subsystem or pathway that their identifiers have in BiGG, VMH, KEGG or MetaCyc, so a group may be only a fragment of its pathway.

Subsystems (reactions, genes):
- Exchange and demand reactions: 117, 0
- Cell Envelope Biosynthesis: 94, 21
- Cofactor and Prosthetic Group Biosynthesis: 84, 62
- Glycerophospholipid metabolism: 84, 10
- Nucleotide Salvage Pathway: 82, 32
- Transport, Inner Membrane: 78, 28
- Transport: 53, 47
- Lipopolysaccharide Biosynthesis / Recycling: 52, 20
- Alternate Carbon Metabolism: 49, 36
- Membrane Lipid Metabolism: 42, 9
- Transport, extracellular: 31, 17
- Transport, Outer Membrane Porin: 30, 0
- Inorganic Ion Transport and Metabolism: 24, 10
- Arginine and proline metabolism: 21, 16
- Tyrosine, Tryptophan, and Phenylalanine Metabolism: 21, 29
- Purine and Pyrimidine Biosynthesis: 20, 20
- Glycolysis / Gluconeogenesis: 14, 19
- Valine, leucine, and isoleucine metabolism: 13, 11
- Reactions with no subsystem: 13, 12
- Pyruvate metabolism: 12, 13
- Murein Biosynthesis: 12, 5
- Folate Metabolism: 11, 7
- Transport, Outer Membrane: 10, 3
- Murein Recycling: 10, 7
- Glycine and Serine Metabolism: 10, 10
- Threonine and Lysine Metabolism: 10, 10
- Methionine Metabolism: 9, 5
- Membrane Metabolism: 9, 0
- Citric Acid Cycle: 7, 5
- Pentose phosphate pathway: 7, 7
- Vitamins and Cofactor Biosynthesis: 6, 4
- Cysteine Metabolism: 6, 6
- Alanine and Aspartate Metabolism: 6, 6
- Methylglyoxal Metabolism: 5, 4
- Oxidative Phosphorylation: 5, 2
- Glutamate metabolism: 5, 3
- Aromatic Compound degradation: 4, 1
- 4 hydroxyphenylacetate catabolism: 4, 1
- Fatty Acid Metabolism: 4, 0
- Energy Metabolism: 4, 4
- Central Metabolism: 4, 3
- Anaplerotic Reactions: 4, 4
- NAD Metabolism: 4, 2
- 1 2 Propanediol Catabolism: 3, 2
- Tyrosine metabolism: 3, 1
- Lipids: 3, 2
- Fatty Acid Degradation: 3, 3
- Riboflavin metabolism: 3, 2
- Nucleotide Metabolism: 3, 3
- Amino acids and related molecules: 3, 0
- Pyrimidine metabolism: 3, 3
- Valine, leucine and isoleucine degradation: 3, 1
- Fatty acid activation: 3, 1
- Amino Acid Metabolism: 3, 2
- PHAs Metabolism: 2, 0
- Butanoate metabolism: 2, 3
- Fatty acid synthesis: 2, 0
- Folate biosynthesis: 2, 3
- Polyprenyl Metabolism: 2, 1
- Carbohydrates and related molecules: 2, 1
- Nitrogen metabolism: 2, 2
- Biomass and maintenance functions: 2, 3
- Aromatic Compounds Degradation, B Ketoadipate pathway: 1, 0
- Benzoate degradation: 1, 1
- Aminosugars metabolism: 1, 0
- Nucleotides: 1, 1
- Purine metabolism (De novo): 1, 0
- ATP-driven transport: 1, 3
- Alternate Carbon and Nitrogen source, Amines and Polyamines Metabolism: 1, 0
- Other Amino Acid Metabolism: 1, 1
- Secondary transporters: 1, 0
- Glycerolipid metabolism: 1, 1
- Glycolysis: 1, 0
- Galactose metabolism: 1, 0
- Glucan Metabolism: 1, 0
- Glyoxylate and dicarboxylate metabolism: 1, 2
- Glutathione metabolism: 1, 1
- Nitrite metabolism: 1, 1
- Citrate cycle (TCA cycle): 1, 1
- Nicotinate and nicotinamide metabolism: 1, 1
- Nitrate Reduction Pathway: 1, 0
- TCA cycle: 1, 2
- Propanoate metabolism: 1, 2
- Respiration: 1, 1
- Nucleotides and nucleic acids: 1, 1
- Histidine metabolism: 1, 1
- Pentose and glucuronate interconversions: 1, 0
- Oxidoreduction of electron transfer metabolites: 1, 0
- Cofactor and Prosthetic Group Metabolism: 1, 1
- Thiamine metabolism: 1, 0
- Tryptophan metabolism: 1, 4
- Aminosugar metabolism: 1, 1
- UREA CYCLE: 1, 0

Biomass reaction Biomass reaction: 0.000215957 10-Formyltetrahydrofolate + 0.497466 L-Alanine + 0.000215957 S-Adenosyl-L-methionine + 0.286451 L-Arginine + 0.233442 L-Asparagine + 0.233442 L-Aspartate + 52.4155 ATP + 0.00504062 Calcium + 0.00504062 Chloride + 0.000557809 Coenzyme A + 9.68419e-05 Co2+ + 0.129292 CTP + 0.000686609 Cu2+ + 0.0886878 L-Cysteine + 0.0253397 DATP + 0.0261638 DCTP + 0.0261638 DGTP + 0.0253397 DTTP + 0.000215957 Flavin adenine dinucleotide oxidized + 0.00650293 Fe2+ + 0.00756142 Fe3+ + 0.254849 L-Glutamine + 0.254849 L-Glutamate + 0.59329 Glycine + 0.208303 GTP + 47.0666 H2O + 0.0917461 L-Histidine + 0.281354 L-Isoleucine + 0.189029 Potassium + 0.436303 L-Leucine + 0.332324 L-Lysine + 0.148832 L-Methionine + 0.00840103 Magnesium + 0.000215957 5,10-Methylenetetrahydrofolate + 0.000669178 Mn2+ + 9.68419e-05 Menaquinol 8 + 0.00177318 Nicotinamide adenine dinucleotide + 0.000432883 Nicotinamide adenine dinucleotide phosphate + 0.179414 L-Phenylalanine + 0.214074 L-Proline + 0.000215957 Pyridoxal 5'-phosphate + 0.000215957 Riboflavin + 0.208977 L-Serine + 0.004201 Sulfate + 0.000215957 5,6,7,8-Tetrahydrofolate + 0.000215957 Thiamine diphosphate + 0.245675 L-Threonine + 0.0550478 L-Tryptophan + 0.133541 L-Tyrosine + 0.0968419 Undecaprenyl-diphospho-N-acetylmuramoyl-(N-acetylglucosamine)-L-ala-D-glu-meso-2,6-diaminopimeloyl-D-ala-D-ala + 0.139553 UTP + 0.409798 L-Valine + 0.000330231 Zinc => 52.2462 ADP + 52.2462 H+ + 52.242 Phosphate + 0.749462 Diphosphate